Biosynthesis of cofactors - Candidatus Jettenia sp.
KEGG pathway jet01240
Organism: Candidatus Jettenia sp. (Prokaryotes > Bacteria > Planctomycetota > Jettenia)
The steps and any description are KEGG's general ones. This genome's genes are matched to them by orthology.
Only part of this genome's gene assignments is listed here.
Class: Pathway map

[Cobalamin biosynthesis, cobyrinate a,c-diamide => cobalamin (module M00122, complete in this genome)]
(1) Cob(II)yrinate a,c diamide => Adenosyl cobyrinate a,c diamide. 2 ATP + 2 Cob(II)yrinate a,c diamide + [Reduced NADPH---hemoprotein reductase] <=> 2 Triphosphate + 2 Adenosyl cobyrinate a,c diamide + [Oxidized NADPH---hemoprotein reductase] (R12184, EC 2.5.1.17). Catalysed by cob(I)alamin adenosyltransferase: cobO (L3J17_07845).
(2) Adenosyl cobyrinate a,c diamide => Adenosyl cobyrinate hexaamide. Adenosyl cobyrinate a,c diamide + 4 L-Glutamine + 4 ATP + 4 H2O <=> Adenosyl cobyrinate hexaamide + 4 L-Glutamate + 4 Orthophosphate + 4 ADP (R05225, EC 6.3.5.10). Catalysed by adenosylcobyric acid synthase: L3J17_05635.
(3) Adenosyl cobyrinate hexaamide => Adenosyl cobinamide. ATP + Adenosyl cobyrinate hexaamide + (R)-1-Aminopropan-2-ol <=> ADP + Orthophosphate + Adenosyl cobinamide (R07302, EC 6.3.1.10). Catalysed by adenosylcobinamide-phosphate synthase: cbiB (L3J17_00765).
(4) Adenosyl cobinamide => Adenosyl cobinamide phosphate. Adenosyl cobinamide + ATP <=> Adenosyl cobinamide phosphate + ADP (R05221, EC 2.7.1.156). Catalysed by adenosylcobinamide kinase / adenosylcobinamide-phosphate guanylyltransferase: cobU (L3J17_16310). Alternatively: Adenosyl cobinamide + GTP <=> Adenosyl cobinamide phosphate + GDP (R06558, EC 2.7.1.156). Catalysed by adenosylcobinamide kinase / adenosylcobinamide-phosphate guanylyltransferase: cobU.
- Alternative to steps 3-4: Adenosyl cobyrinate hexaamide => Adenosyl cobinamide phosphate. Adenosyl cobyrinate hexaamide + D-1-Aminopropan-2-ol O-phosphate + ATP <=> Adenosyl cobinamide phosphate + ADP + Orthophosphate (R06529, EC 6.3.1.10). Catalysed by adenosylcobinamide-phosphate synthase: cbiB.
(5) Adenosyl cobinamide phosphate => Adenosine-GDP-cobinamide. Adenosyl cobinamide phosphate + GTP <=> Adenosine-GDP-cobinamide + Diphosphate (R05222, EC 2.7.7.62). Catalysed by adenosylcobinamide kinase / adenosylcobinamide-phosphate guanylyltransferase: cobU.
(6) New starting compound: Dimethylbenzimidazole => N1-(5-Phospho-alpha-D-ribosyl)-5,6-dimethylbenzimidazole. Nicotinate D-ribonucleotide + Dimethylbenzimidazole <=> Nicotinate + N1-(5-Phospho-alpha-D-ribosyl)-5,6-dimethylbenzimidazole + H+ (R04148, EC 2.4.2.21). Catalysed by nicotinate-nucleotide--dimethylbenzimidazole phosphoribosyltransferase: cobT (L3J17_01090).
(7) N1-(5-Phospho-alpha-D-ribosyl)-5,6-dimethylbenzimidazole => alpha-Ribazole. N1-(5-Phospho-alpha-D-ribosyl)-5,6-dimethylbenzimidazole + H2O <=> alpha-Ribazole + Orthophosphate (R04594, EC 3.1.3.73). Catalysed by ribonuclease H / adenosylcobalamin/alpha-ribazole phosphatase: L3J17_03500.
(8) Adenosine-GDP-cobinamide + alpha-Ribazole => Cobamide coenzyme. Cobamide coenzyme + GMP <=> Adenosine-GDP-cobinamide + alpha-Ribazole (R05223, EC 2.7.8.26). Catalysed by adenosylcobinamide-GDP ribazoletransferase: L3J17_16305.

[De novo pyrimidine biosynthesis, glutamine (+ PRPP) => UMP (module M00051, complete in this genome)]
(1) L-Glutamine => Carbamoyl phosphate. 2 ATP + L-Glutamine + HCO3- + H2O <=> 2 ADP + Orthophosphate + L-Glutamate + Carbamoyl phosphate (R00575, EC 6.3.5.5). Catalysed by carbamoyl-phosphate synthase large subunit: carB (L3J17_08630); carbamoyl-phosphate synthase small subunit: carA (L3J17_08635).
(2) Carbamoyl phosphate => N-Carbamoyl-L-aspartate. Carbamoyl phosphate + L-Aspartate <=> Orthophosphate + N-Carbamoyl-L-aspartate (R01397, EC 2.1.3.2). Catalysed by aspartate carbamoyltransferase catalytic subunit: pyrB (L3J17_09165); aspartate carbamoyltransferase regulatory subunit: pyrI (L3J17_09170).
(3) N-Carbamoyl-L-aspartate => (S)-Dihydroorotate. (S)-Dihydroorotate + H2O <=> N-Carbamoyl-L-aspartate (R01993, EC 3.5.2.3). Catalysed by dihydroorotase: L3J17_07615, L3J17_11435.
(4) (S)-Dihydroorotate => Orotate. (S)-Dihydroorotate + NAD+ <=> Orotate + H+ + NADH (R01869, EC 1.3.1.14). Catalysed by dihydroorotate dehydrogenase (NAD+) catalytic subunit: L3J17_04965.
(5) Orotate + 5-Phospho-alpha-D-ribose 1-diphosphate => Orotidine 5'-phosphate. Orotidine 5'-phosphate + Diphosphate <=> Orotate + 5-Phospho-alpha-D-ribose 1-diphosphate (R01870, EC 2.4.2.10). Catalysed by orotate phosphoribosyltransferase: pyrE (L3J17_13615).
(6) Orotidine 5'-phosphate => UMP. Orotidine 5'-phosphate <=> UMP + CO2 (R00965, EC 4.1.1.23). Catalysed by orotidine-5'-phosphate decarboxylase: pyrF (L3J17_04470).

[Menaquinone biosynthesis, futalosine pathway (module M00930, complete in this genome)]
(1) Chorismate => 3-[(1-Carboxyvinyl)oxy]benzoate. Chorismate <=> 3-[(1-Carboxyvinyl)oxy]benzoate + H2O (R10666, EC 4.2.1.151). Catalysed by chorismate dehydratase: L3J17_16410.
(2) 3-[(1-Carboxyvinyl)oxy]benzoate => 6-Amino-6-deoxyfutalosine. S-Adenosyl-L-methionine + 3-[(1-Carboxyvinyl)oxy]benzoate + H2O <=> 6-Amino-6-deoxyfutalosine + L-Methionine + HCO3- (R10667, EC 2.5.1.120). Catalysed by aminodeoxyfutalosine synthase: mqnE (L3J17_07190).
(3) 6-Amino-6-deoxyfutalosine => Futalosine. 6-Amino-6-deoxyfutalosine + H2O <=> Futalosine + Ammonia (R10695, EC 3.5.4.40). Catalysed by aminodeoxyfutalosine deaminase: L3J17_03990.
(4) Futalosine => Dehypoxanthine futalosine. Futalosine + H2O <=> Dehypoxanthine futalosine + Hypoxanthine (R08587, EC 3.2.2.26). Catalysed by futalosine hydrolase: mqnB (L3J17_15785).
(5) Dehypoxanthine futalosine => Cyclic dehypoxanthine futalosine. Dehypoxanthine futalosine + S-Adenosyl-L-methionine <=> Cyclic dehypoxanthine futalosine + 5'-Deoxyadenosine + L-Methionine (R08588, EC 1.21.98.1). Catalysed by cyclic dehypoxanthinyl futalosine synthase: mqnC (L3J17_16405).
(6) Cyclic dehypoxanthine futalosine => 1,4-Dihydroxy-6-naphthoate. Cyclic dehypoxanthine futalosine <=> 1,4-Dihydroxy-6-naphthoate + Glycerone (R08589, EC 4.1.99.29). Catalysed by 5,8-dihydroxy-2-naphthoate synthase: L3J17_15790.

[Pyrimidine ribonucleotide biosynthesis, UMP => UDP/UTP,CDP/CTP (module M00052, complete in this genome)]
(1) UMP <=> UDP. ATP + UMP <=> ADP + UDP (R00158, EC 2.7.4.22). Catalysed by uridylate kinase: pyrH (L3J17_11175).
(2) UDP <=> UTP. ATP + UDP <=> ADP + UTP (R00156, EC 2.7.4.6). Catalysed by nucleoside-diphosphate kinase: ndk (L3J17_07310).
(3) UTP => CTP. ATP + UTP + Ammonia <=> ADP + Orthophosphate + CTP (R00571, EC 6.3.4.2). Catalysed by CTP synthase: L3J17_10325. Alternatively: ATP + UTP + L-Glutamine + H2O <=> ADP + Orthophosphate + CTP + L-Glutamate (R00573, EC 6.3.4.2). Catalysed by CTP synthase: L3J17_10325.
(4) CTP <=> CDP. ATP + CDP <=> ADP + CTP (R00570, EC 2.7.4.6). Catalysed by nucleoside-diphosphate kinase: ndk.

[Adenine ribonucleotide biosynthesis, IMP => ADP,ATP (module M00049, complete in this genome)]
(1) IMP => N6-(1,2-Dicarboxyethyl)-AMP. GTP + IMP + L-Aspartate <=> GDP + Orthophosphate + N6-(1,2-Dicarboxyethyl)-AMP (R01135, EC 6.3.4.4). Catalysed by adenylosuccinate synthase: L3J17_15350.
(2) N6-(1,2-Dicarboxyethyl)-AMP => AMP. N6-(1,2-Dicarboxyethyl)-AMP <=> Fumarate + AMP (R01083, EC 4.3.2.2). Catalysed by adenylosuccinate lyase: purB (L3J17_13010).
(3) AMP => ADP. ATP + AMP <=> 2 ADP (R00127, EC 2.7.4.3). Catalysed by adenylate kinase: L3J17_16195.
(4) ADP => ATP. ATP + NDP <=> ADP + Nucleoside triphosphate (R00331, EC 2.7.4.6). Catalysed by nucleoside-diphosphate kinase: ndk.

[C1-unit interconversion, prokaryotes (module M00140, complete in this genome)]
(1) Tetrahydrofolate => 5,10-Methylenetetrahydrofolate. 5,10-Methylenetetrahydrofolate + Glycine + H2O <=> Tetrahydrofolate + L-Serine (R00945, EC 2.1.2.1). Catalysed by glycine hydroxymethyltransferase: L3J17_05475.
(2) 5,10-Methylenetetrahydrofolate <=> 5,10-Methenyltetrahydrofolate. 5,10-Methylenetetrahydrofolate + NADP+ <=> 5,10-Methenyltetrahydrofolate + NADPH (R01220, EC 1.5.1.5). Catalysed by methylenetetrahydrofolate dehydrogenase (NADP+) / methenyltetrahydrofolate cyclohydrolase: L3J17_02035, folD (L3J17_08045).
(3) 5,10-Methenyltetrahydrofolate <=> 10-Formyltetrahydrofolate. 5,10-Methenyltetrahydrofolate + H2O <=> 10-Formyltetrahydrofolate + H+ (R01655, EC 3.5.4.9). Catalysed by methylenetetrahydrofolate dehydrogenase (NADP+) / methenyltetrahydrofolate cyclohydrolase: L3J17_02035, folD.
(4) 10-Formyltetrahydrofolate => Tetrahydrofolate. Tetrahydrofolate + Formate + ATP <=> ADP + Orthophosphate + 10-Formyltetrahydrofolate (R00943, EC 6.3.4.3). Catalysed by formate--tetrahydrofolate ligase: L3J17_07795.

[Lipoic acid biosynthesis, plants and bacteria, octanoyl-ACP => dihydrolipoyl-E2/H (module M00881, complete in this genome)]
(1) Octanoyl-[acp] => [Lipoyl-carrier protein E2]-N6-octanoyl-L-lysine. Octanoyl-[acp] + Lipoyl-carrier protein E2 <=> [Lipoyl-carrier protein E2]-N6-octanoyl-L-lysine + Acyl-carrier protein (R12427, EC 2.3.1.181). Catalysed by lipoyl(octanoyl) transferase: lipB (L3J17_00740).
(2) [Lipoyl-carrier protein E2]-N6-octanoyl-L-lysine => Enzyme N6-(dihydrolipoyl)lysine. [Lipoyl-carrier protein E2]-N6-octanoyl-L-lysine + [Fe-S] cluster scaffold protein carrying a [4Fe-4S]2+ cluster + 2 S-Adenosyl-L-methionine + 2 Reduced [2Fe-2S] ferredoxin + 8 H+ <=> Enzyme N6-(dihydrolipoyl)lysine + [Fe-S] cluster scaffold protein + 2 Hydrogen sulfide + 4 Fe2+ + 2 L-Methionine + 2 5'-Deoxyadenosine + 2 Oxidized [2Fe-2S] ferredoxin (R12423, EC 2.8.1.8). Catalysed by lipoyl synthase: lipA (L3J17_00655).
(3) From the substrate of step 1: Octanoyl-[acp] => [Glycine cleavage system H]-N6-octanoyl-L-lysine. Octanoyl-[acp] + Glycine cleavage system H <=> [Glycine cleavage system H]-N6-octanoyl-L-lysine + Acyl-carrier protein (R12428, EC 2.3.1.181). Catalysed by lipoyl(octanoyl) transferase: lipB.
(4) [Glycine cleavage system H]-N6-octanoyl-L-lysine => Dihydrolipoylprotein. [Glycine cleavage system H]-N6-octanoyl-L-lysine + [Fe-S] cluster scaffold protein carrying a [4Fe-4S]2+ cluster + 2 S-Adenosyl-L-methionine + 2 Reduced [2Fe-2S] ferredoxin + 8 H+ <=> Dihydrolipoylprotein + [Fe-S] cluster scaffold protein + 2 Hydrogen sulfide + 4 Fe2+ + 2 L-Methionine + 2 5'-Deoxyadenosine + 2 Oxidized [2Fe-2S] ferredoxin (R12424, EC 2.8.1.8). Catalysed by lipoyl synthase: lipA.

[Heme biosynthesis, archaea, siroheme => heme (module M00847, complete in this genome)]
(1) Siroheme => 12,18-Didecarboxysiroheme. Siroheme <=> 12,18-Didecarboxysiroheme + 2 CO2 (R12000, EC 4.1.1.111). Catalysed by siroheme decarboxylase: L3J17_06485, L3J17_06490.
(2) 12,18-Didecarboxysiroheme <=> Fe-coproporphyrin III (R12001). Catalysed by Fe-coproporphyrin III synthase: ahbC (L3J17_10690).
(3) Fe-coproporphyrin III => Heme. Fe-coproporphyrin III + 2 S-Adenosyl-L-methionine <=> Heme + 2 CO2 + 2 5'-Deoxyadenosine + 2 L-Methionine (R12002, EC 1.3.98.6). Catalysed by AdoMet-dependent heme synthase: L3J17_00065, L3J17_00345.

[Cobalamin biosynthesis, anaerobic, uroporphyrinogen III => sirohydrochlorin => cobyrinate a,c-diamide (module M00924, partly present)]
(1) Uroporphyrinogen III => Precorrin 2. 2 S-Adenosyl-L-methionine + Uroporphyrinogen III <=> 2 S-Adenosyl-L-homocysteine + Precorrin 2 (R03194, EC 2.1.1.107). Catalysed by uroporphyrinogen III methyltransferase / synthase: cobA (L3J17_10945).
(2) Precorrin 2 => Sirohydrochlorin. Precorrin 2 + NAD+ <=> Sirohydrochlorin + NADH + H+ (R03947, EC 1.3.1.76). Catalysed by precorrin-2 dehydrogenase: L3J17_03350.
(3) Sirohydrochlorin => Cobalt-sirohydrochlorin. Reaction R05807.
(4) Cobalt-sirohydrochlorin => Cobalt-factor III. Cobalt-sirohydrochlorin + S-Adenosyl-L-methionine <=> Cobalt-factor III + S-Adenosyl-L-homocysteine (R05808, EC 2.1.1.151). Catalysed by precorrin-2/cobalt-factor-2 C20-methyltransferase: cobI (L3J17_01035).
(5) Cobalt-factor III => Cobalt-precorrin 4. S-Adenosyl-L-methionine + Cobalt-factor III + Reduced acceptor <=> S-Adenosyl-L-homocysteine + Cobalt-precorrin 4 + Acceptor (R11580, EC 2.1.1.272). Catalysed by precorrin-3B C17-methyltransferase / cobalt-factor III methyltransferase: cobJ (L3J17_02415).
(6) Cobalt-precorrin 4 => Cobalt-precorrin 5A. Cobalt-precorrin 4 + S-Adenosyl-L-methionine <=> Cobalt-precorrin 5A + S-Adenosyl-L-homocysteine (R05810, EC 2.1.1.271). Catalysed by precorrin-4/cobalt-precorrin-4 C11-methyltransferase: cobM (L3J17_16270).
(7) Cobalt-precorrin 5A => Cobalt-precorrin 5B. Cobalt-precorrin 5A + H2O <=> Cobalt-precorrin 5B + Acetaldehyde (R07772, EC 3.7.1.12). Catalysed by cobalt-precorrin 5A hydrolase: L3J17_02420.
(8) Cobalt-precorrin 5B => Cobalt-precorrin 6. Cobalt-precorrin 5B + S-Adenosyl-L-methionine <=> Cobalt-precorrin 6 + S-Adenosyl-L-homocysteine (R07773, EC 2.1.1.195). Catalysed by cobalt-precorrin-5B (C1)-methyltransferase: cbiD (L3J17_01025).
(9) Cobalt-precorrin 6 => Cobalt-dihydro-precorrin 6. Cobalt-precorrin 6 + NADH + H+ <=> Cobalt-dihydro-precorrin 6 + NAD+ (R05812, EC 1.3.1.106). Catalysed by precorrin-6A/cobalt-precorrin-6A reductase: cobK (L3J17_16360).
(10) Cobalt-dihydro-precorrin 6 => Cobalt-precorrin 7. Reaction R07774.
(11) Cobalt-precorrin 7 => Cobalt-precorrin 8. Cobalt-precorrin 7 + S-Adenosyl-L-methionine <=> Cobalt-precorrin 8 + S-Adenosyl-L-homocysteine (R07775, EC 2.1.1.289). Catalysed by cobalt-precorrin-7 (C5)-methyltransferase: cbiE (L3J17_01030).
(12) Cobalt-precorrin 8 <=> Cobyrinate (R05814, EC 5.4.99.60). Catalysed by precorrin-8X/cobalt-precorrin-8 methylmutase: L3J17_01020.
(13) Cobyrinate => Cob(II)yrinate a,c diamide. Cobyrinate + 2 L-Glutamine + 2 ATP + 2 H2O <=> Cob(II)yrinate a,c diamide + 2 L-Glutamate + 2 ADP + 2 Orthophosphate (R05815, EC 6.3.5.11). Catalysed by cobyrinic acid a,c-diamide synthase: L3J17_02145.

[Riboflavin biosynthesis, plants and bacteria, GTP => riboflavin/FMN/FAD (module M00125, partly present)]
(1) GTP => 2,5-Diamino-6-(5-phospho-D-ribosylamino)pyrimidin-4(3H)-one. GTP + 4 H2O <=> Formate + 2,5-Diamino-6-(5-phospho-D-ribosylamino)pyrimidin-4(3H)-one + 2 Orthophosphate (R00425, EC 3.5.4.25). Catalysed by 3,4-dihydroxy 2-butanone 4-phosphate synthase / GTP cyclohydrolase II: L3J17_08645.
(2) 2,5-Diamino-6-(5-phospho-D-ribosylamino)pyrimidin-4(3H)-one => 5-Amino-6-(5'-phosphoribosylamino)uracil. 2,5-Diamino-6-(5-phospho-D-ribosylamino)pyrimidin-4(3H)-one + H2O <=> 5-Amino-6-(5'-phosphoribosylamino)uracil + Ammonia (R03459, EC 3.5.4.26). Catalysed by diaminohydroxyphosphoribosylaminopyrimidine deaminase / 5-amino-6-(5-phosphoribosylamino)uracil reductase: ribD (L3J17_00330).
(3) 5-Amino-6-(5'-phosphoribosylamino)uracil => 5-Amino-6-(5'-phospho-D-ribitylamino)uracil. 5-Amino-6-(5'-phospho-D-ribitylamino)uracil + NADP+ <=> 5-Amino-6-(5'-phosphoribosylamino)uracil + NADPH + H+ (R03458, EC 1.1.1.193). Catalysed by diaminohydroxyphosphoribosylaminopyrimidine deaminase / 5-amino-6-(5-phosphoribosylamino)uracil reductase: ribD.
(4) 5-Amino-6-(5'-phospho-D-ribitylamino)uracil => 5-Amino-6-(1-D-ribitylamino)uracil. Reaction R07280.
(5) New starting compound: D-Ribulose 5-phosphate => L-3,4-Dihydroxybutan-2-one 4-phosphate. D-Ribulose 5-phosphate <=> L-3,4-Dihydroxybutan-2-one 4-phosphate + Formate (R07281, EC 4.1.99.12). Catalysed by 3,4-dihydroxy 2-butanone 4-phosphate synthase / GTP cyclohydrolase II: L3J17_08645.
(6) 5-Amino-6-(1-D-ribitylamino)uracil + L-3,4-Dihydroxybutan-2-one 4-phosphate => 6,7-Dimethyl-8-(D-ribityl)lumazine. 5-Amino-6-(1-D-ribitylamino)uracil + L-3,4-Dihydroxybutan-2-one 4-phosphate <=> 6,7-Dimethyl-8-(D-ribityl)lumazine + 2 H2O + Orthophosphate (R04457, EC 2.5.1.78). Catalysed by 6,7-dimethyl-8-ribityllumazine synthase: ribE (L3J17_15190).
(7) 6,7-Dimethyl-8-(D-ribityl)lumazine => Riboflavin. 2 6,7-Dimethyl-8-(D-ribityl)lumazine <=> Riboflavin + 5-Amino-6-(1-D-ribitylamino)uracil (R00066, EC 2.5.1.9). Catalysed by riboflavin synthase: ribE (L3J17_02895).
(8) Riboflavin => FMN. ATP + Riboflavin <=> ADP + FMN (R00549, EC 2.7.1.26). Catalysed by riboflavin kinase / FMN adenylyltransferase: L3J17_15245.
(9) FMN => FAD. ATP + FMN <=> Diphosphate + FAD (R00161, EC 2.7.7.2). Catalysed by riboflavin kinase / FMN adenylyltransferase: L3J17_15245.

[Heme biosynthesis, plants and bacteria, glutamate => heme (module M00121, partly present)]
(1) L-Glutamate => L-Glutamyl-tRNA(Glu). tRNA(Glu) + L-Glutamate + ATP <=> L-Glutamyl-tRNA(Glu) + Diphosphate + AMP (R05578, EC 6.1.1.17). Catalysed by glutamyl-tRNA synthetase: gltX (L3J17_02870), gltX (L3J17_09430).
(2) L-Glutamyl-tRNA(Glu) => (S)-4-Amino-5-oxopentanoate. L-Glutamyl-tRNA(Glu) + NADPH + H+ <=> (S)-4-Amino-5-oxopentanoate + tRNA(Glu) + NADP+ (R04109, EC 1.2.1.70). Catalysed by glutamyl-tRNA reductase: hemA (L3J17_01455).
(3) (S)-4-Amino-5-oxopentanoate => 5-Aminolevulinate. 5-Aminolevulinate <=> (S)-4-Amino-5-oxopentanoate (R02272, EC 5.4.3.8). Catalysed by glutamate-1-semialdehyde 2,1-aminomutase: hemL (L3J17_14985).
(4) 5-Aminolevulinate => Porphobilinogen. 2 5-Aminolevulinate <=> Porphobilinogen + 2 H2O (R00036, EC 4.2.1.24). Catalysed by porphobilinogen synthase: hemB (L3J17_07180).
(5) Porphobilinogen => Hydroxymethylbilane. 4 Porphobilinogen + H2O <=> Hydroxymethylbilane + 4 Ammonia (R00084, EC 2.5.1.61). Catalysed by hydroxymethylbilane synthase: hemC (L3J17_06605).
(6) Hydroxymethylbilane => Uroporphyrinogen III. Hydroxymethylbilane <=> Uroporphyrinogen III + H2O (R03165, EC 4.2.1.75). Catalysed by uroporphyrinogen III methyltransferase / synthase: cobA.
(7) Uroporphyrinogen III => Coproporphyrinogen III. Uroporphyrinogen III <=> Coproporphyrinogen III + 4 CO2 (R03197, EC 4.1.1.37). Catalysed by uroporphyrinogen decarboxylase: L3J17_14540.
(8) Coproporphyrinogen III => Protoporphyrinogen IX. Reaction R03220 or R06895.
(9) Protoporphyrinogen IX => Protoporphyrin. Reaction R03222 or R09489 or R12605.
(10) Protoporphyrin => Heme. Reaction R00310.

[Cobalamin biosynthesis, aerobic, uroporphyrinogen III => precorrin 2 => cobyrinate a,c-diamide (module M00925, partly present)]
(1) Uroporphyrinogen III => Precorrin 2. Reaction R03194 (cobA), as in step 1 of module M00924.
(2) Precorrin 2 => Precorrin 3A. S-Adenosyl-L-methionine + Precorrin 2 <=> S-Adenosyl-L-homocysteine + Precorrin 3A + H+ (R03948, EC 2.1.1.130). Catalysed by precorrin-2/cobalt-factor-2 C20-methyltransferase: cobI.
(3) Precorrin 3A => Precorrin 3B. Reaction R05217.
(4) Precorrin 3B => Precorrin 4. S-Adenosyl-L-methionine + Precorrin 3B <=> S-Adenosyl-L-homocysteine + Precorrin 4 (R05180, EC 2.1.1.131). Catalysed by precorrin-3B C17-methyltransferase / cobalt-factor III methyltransferase: cobJ.
(5) Precorrin 4 => Precorrin 5. S-Adenosyl-L-methionine + Precorrin 4 <=> S-Adenosyl-L-homocysteine + Precorrin 5 (R05181, EC 2.1.1.133). Catalysed by precorrin-4/cobalt-precorrin-4 C11-methyltransferase: cobM.
(6) Precorrin 5 => Precorrin 6X. Reaction R05219.
(7) Precorrin 6X => Precorrin 6Y. Precorrin 6Y + NADP+ <=> Precorrin 6X + NADPH + H+ (R05150, EC 1.3.1.54). Catalysed by precorrin-6A/cobalt-precorrin-6A reductase: cobK.
(8) Precorrin 6Y => Precorrin 8X. Reaction R05149.
(9) Precorrin 8X <=> Hydrogenobyrinate (R05177, EC 5.4.99.61). Catalysed by precorrin-8X/cobalt-precorrin-8 methylmutase: L3J17_01020.
(10) Hydrogenobyrinate => Hydrogenobyrinate a,c diamide. Hydrogenobyrinate + 2 L-Glutamine + 2 ATP + 2 H2O <=> Hydrogenobyrinate a,c diamide + 2 Orthophosphate + 2 L-Glutamate + 2 ADP (R05224, EC 6.3.5.9). Catalysed by cobyrinic acid a,c-diamide synthase: L3J17_02145.
(11) Hydrogenobyrinate a,c diamide => Cob(II)yrinate a,c diamide. Reaction R05227.

[Thiamine biosynthesis, prokaryotes, AIR (+ DXP/tyrosine) => TMP/TPP (module M00127, partly present)]
(1) Sulfur-carrier protein => Adenylyl-[sulfur-carrier protein]. Sulfur-carrier protein + ATP <=> Adenylyl-[sulfur-carrier protein] + Diphosphate (R07459, EC 2.7.7.73). Catalysed by sulfur carrier protein ThiS adenylyltransferase: L3J17_01480.
(2) Adenylyl-[sulfur-carrier protein] => Thiocarboxy-[sulfur-carrier protein]. Reaction R07461.
(3) New starting compound: L-Tyrosine => Iminoglycine. Reaction R10246.
(4) 1-Deoxy-D-xylulose 5-phosphate + Iminoglycine + Thiocarboxy-[sulfur-carrier protein] => 2-[(2R,5Z)-2-Carboxy-4-methylthiazol-5(2H)-ylidene]ethyl phosphate. 1-Deoxy-D-xylulose 5-phosphate + Iminoglycine + Thiocarboxy-[sulfur-carrier protein] <=> 2-[(2R,5Z)-2-Carboxy-4-methylthiazol-5(2H)-ylidene]ethyl phosphate + Sulfur-carrier protein + 2 H2O (R10247, EC 2.8.1.10). Catalysed by thiazole synthase: L3J17_08150.
(5) 2-[(2R,5Z)-2-Carboxy-4-methylthiazol-5(2H)-ylidene]ethyl phosphate => 2-(2-Carboxy-4-methylthiazol-5-yl)ethyl phosphate. Reaction R09977.
(6) New starting compound: Aminoimidazole ribotide => 4-Amino-2-methyl-5-(phosphooxymethyl)pyrimidine. Aminoimidazole ribotide + S-Adenosyl-L-methionine <=> 4-Amino-2-methyl-5-(phosphooxymethyl)pyrimidine + 5'-Deoxyadenosine + L-Methionine + Formate + CO (R03472, EC 4.1.99.17). Catalysed by phosphomethylpyrimidine synthase: thiC (L3J17_03840).
(7) 4-Amino-2-methyl-5-(phosphooxymethyl)pyrimidine => 4-Amino-5-hydroxymethyl-2-methylpyrimidine diphosphate. ATP + 4-Amino-2-methyl-5-(phosphooxymethyl)pyrimidine <=> ADP + 4-Amino-5-hydroxymethyl-2-methylpyrimidine diphosphate (R04509, EC 2.7.4.7). Catalysed by hydroxymethylpyrimidine/phosphomethylpyrimidine kinase: thiD (L3J17_11465).
(8) 4-Amino-5-hydroxymethyl-2-methylpyrimidine diphosphate + 2-(2-Carboxy-4-methylthiazol-5-yl)ethyl phosphate => Thiamin monophosphate. 4-Amino-5-hydroxymethyl-2-methylpyrimidine diphosphate + 2-(2-Carboxy-4-methylthiazol-5-yl)ethyl phosphate <=> Thiamin monophosphate + Diphosphate + CO2 (R10712, EC 2.5.1.3). Catalysed by thiamine-phosphate pyrophosphorylase: thiE (L3J17_13015), thiE (L3J17_15925).
(9) Thiamin monophosphate => Thiamin diphosphate. ATP + Thiamin monophosphate <=> ADP + Thiamin diphosphate (R00617, EC 2.7.4.16). Catalysed by thiamine-monophosphate kinase: thiL (L3J17_07965).

[Pimeloyl-ACP biosynthesis, BioC-BioH pathway, malonyl-ACP => pimeloyl-ACP (module M00572, partly present)]
(1) Malonyl-[acyl-carrier protein] => Malonyl-[acp] methyl ester. Reaction R09543.
(2) Malonyl-[acp] methyl ester => 3-Ketoglutaryl-[acp] methyl ester. Malonyl-[acp] methyl ester + Malonyl-[acyl-carrier protein] <=> 3-Ketoglutaryl-[acp] methyl ester + CO2 + Acyl-carrier protein (R10115, EC 2.3.1.179). Catalysed by 3-oxoacyl-[acyl-carrier-protein] synthase II: L3J17_00890, L3J17_00895, L3J17_00905, L3J17_01420, L3J17_01425, L3J17_01825, L3J17_01830, fabF (L3J17_09470), L3J17_10655.
(3) 3-Ketoglutaryl-[acp] methyl ester => 3-Hydroxyglutaryl-[acp] methyl ester. 3-Ketoglutaryl-[acp] methyl ester + NADPH + H+ <=> 3-Hydroxyglutaryl-[acp] methyl ester + NADP+ (R10116, EC 1.1.1.100). Catalysed by 3-oxoacyl-[acyl-carrier protein] reductase: fabG (L3J17_01445).
(4) 3-Hydroxyglutaryl-[acp] methyl ester => Enoylglutaryl-[acp] methyl ester. 3-Hydroxyglutaryl-[acp] methyl ester <=> Enoylglutaryl-[acp] methyl ester + H2O (R10117, EC 4.2.1.59). Catalysed by 3-hydroxyacyl-[acyl-carrier-protein] dehydratase: fabZ (L3J17_00935), L3J17_01795, fabZ (L3J17_01835).
(5) Enoylglutaryl-[acp] methyl ester => Glutaryl-[acp] methyl ester. Reaction R10118.
(6) Glutaryl-[acp] methyl ester => 3-Ketopimeloyl-[acp] methyl ester. Glutaryl-[acp] methyl ester + Malonyl-[acyl-carrier protein] <=> 3-Ketopimeloyl-[acp] methyl ester + CO2 + Acyl-carrier protein (R10119, EC 2.3.1.179). Catalysed by 3-oxoacyl-[acyl-carrier-protein] synthase II: L3J17_00890, L3J17_00895, L3J17_00905, L3J17_01420, L3J17_01425, L3J17_01825, L3J17_01830, fabF, L3J17_10655.
(7) 3-Ketopimeloyl-[acp] methyl ester => 3-Hydroxypimeloyl-[acp] methyl ester. 3-Ketopimeloyl-[acp] methyl ester + NADPH + H+ <=> 3-Hydroxypimeloyl-[acp] methyl ester + NADP+ (R10120, EC 1.1.1.100). Catalysed by 3-oxoacyl-[acyl-carrier protein] reductase: fabG.
(8) 3-Hydroxypimeloyl-[acp] methyl ester => Enoylpimeloyl-[acp] methyl ester. 3-Hydroxypimeloyl-[acp] methyl ester <=> Enoylpimeloyl-[acp] methyl ester + H2O (R10121, EC 4.2.1.59). Catalysed by 3-hydroxyacyl-[acyl-carrier-protein] dehydratase: fabZ, L3J17_01795.
(9) Enoylpimeloyl-[acp] methyl ester => Pimeloyl-[acyl-carrier protein] methyl ester. Reaction R10122.
(10) Pimeloyl-[acyl-carrier protein] methyl ester => Pimeloyl-[acyl-carrier protein]. Reaction R09725.

[NAD biosynthesis, aspartate => quinolinate => NAD (module M00115, partly present)]
(1) L-Aspartate => Iminoaspartate. Reaction R00481 or R07410 or R07407.
(2) Iminoaspartate => Quinolinate. Quinolinate + 2 H2O + Orthophosphate <=> Iminoaspartate + Glycerone phosphate (R04292, EC 2.5.1.72). Catalysed by quinolinate synthase: nadA (L3J17_00475).
(3) Quinolinate => Nicotinate D-ribonucleotide. Nicotinate D-ribonucleotide + Diphosphate + CO2 <=> Quinolinate + 5-Phospho-alpha-D-ribose 1-diphosphate (R03348, EC 2.4.2.19). Catalysed by nicotinate-nucleotide pyrophosphorylase (carboxylating): nadC (L3J17_12160).
(4) Nicotinate D-ribonucleotide => Deamino-NAD+. ATP + Nicotinate D-ribonucleotide <=> Diphosphate + Deamino-NAD+ (R03005, EC 2.7.7.18). Catalysed by nicotinate-nucleotide adenylyltransferase: nadD (L3J17_03090).
(5) Deamino-NAD+ => NAD+. ATP + Deamino-NAD+ + L-Glutamine + H2O <=> AMP + Diphosphate + NAD+ + L-Glutamate (R00257, EC 6.3.5.1). Catalysed by NAD+ synthase (glutamine-hydrolysing): L3J17_14410.

[Coenzyme A biosynthesis, pantothenate => CoA (module M00120, partly present)]
(1) Pantothenate => D-4'-Phosphopantothenate. ATP + Pantothenate <=> ADP + D-4'-Phosphopantothenate (R03018, EC 2.7.1.33). Catalysed by type III pantothenate kinase: L3J17_11865.
(2) D-4'-Phosphopantothenate => (R)-4'-Phosphopantothenoyl-L-cysteine. CTP + D-4'-Phosphopantothenate + L-Cysteine <=> CMP + Diphosphate + (R)-4'-Phosphopantothenoyl-L-cysteine (R04231, EC 6.3.2.5). Catalysed by phosphopantothenate---cysteine ligase (CTP): L3J17_05780.
(3) (R)-4'-Phosphopantothenoyl-L-cysteine => Pantetheine 4'-phosphate. Reaction R03269.
(4) Pantetheine 4'-phosphate => Dephospho-CoA. ATP + Pantetheine 4'-phosphate <=> Diphosphate + Dephospho-CoA (R03035, EC 2.7.7.3). Catalysed by pantetheine-phosphate adenylyltransferase: coaD (L3J17_04255).
(5) Dephospho-CoA => CoA. ATP + Dephospho-CoA <=> ADP + CoA (R00130, EC 2.7.1.24). Catalysed by dephospho-CoA kinase: coaE (L3J17_13090).

[Pantothenate biosynthesis, valine/L-aspartate => pantothenate (module M00119, partly present)]
(1) L-Valine <=> 3-Methyl-2-oxobutanoic acid. L-Valine + 2-Oxoglutarate <=> 3-Methyl-2-oxobutanoic acid + L-Glutamate (R01214, EC 2.6.1.42). Catalysed by branched-chain amino acid aminotransferase: ilvE (L3J17_03510), pabC (L3J17_06165).
(2) 3-Methyl-2-oxobutanoic acid => 2-Dehydropantoate. Reaction R01226.
(3) 2-Dehydropantoate => (R)-Pantoate. Reaction R02472.
(4) New starting compound: L-Aspartate => beta-Alanine. L-Aspartate <=> beta-Alanine + CO2 (R00489, EC 4.1.1.11). Catalysed by aspartate 1-decarboxylase: L3J17_10180.
(5) (R)-Pantoate + beta-Alanine => Pantothenate. ATP + (R)-Pantoate + beta-Alanine <=> AMP + Diphosphate + Pantothenate (R02473, EC 6.3.2.1). Catalysed by pantoate--beta-alanine ligase: panC (L3J17_09175).

[Biotin biosynthesis, pimeloyl-ACP/CoA => biotin (module M00123, partly present)]
(1) Pimeloyl-[acyl-carrier protein] => 8-Amino-7-oxononanoate. Reaction R10124.
(2) New starting compound: Pimeloyl-CoA => 8-Amino-7-oxononanoate. Reaction R03210.
(3) 8-Amino-7-oxononanoate => 7,8-Diaminononanoate. S-Adenosyl-L-methionine + 8-Amino-7-oxononanoate <=> S-Adenosyl-4-methylthio-2-oxobutanoate + 7,8-Diaminononanoate (R03231, EC 2.6.1.62). Catalysed by adenosylmethionine---8-amino-7-oxononanoate aminotransferase: bioA (L3J17_13925).
(4) 7,8-Diaminononanoate => Dethiobiotin. ATP + 7,8-Diaminononanoate + CO2 <=> ADP + Orthophosphate + Dethiobiotin (R03182, EC 6.3.3.3). Catalysed by dethiobiotin synthetase: bioD (L3J17_13930).
(5) Dethiobiotin => Biotin. Dethiobiotin + Sulfur donor + 2 S-Adenosyl-L-methionine + 2 e- + 2 H+ <=> Biotin + 2 L-Methionine + 2 5'-Deoxyadenosine (R01078, EC 2.8.1.6). Catalysed by biotin synthase: bioB (L3J17_06185).

[Further reactions]
- Demethylmenaquinol => Menaquinol. Demethylmenaquinol + S-Adenosyl-L-methionine <=> Menaquinol + S-Adenosyl-L-homocysteine (R09736, EC 2.1.1.163). Catalysed by demethylmenaquinone methyltransferase / 2-methoxy-6-polyprenyl-1,4-benzoquinol methylase: ubiE (L3J17_01005).
- 4-Hydroxybenzoate + all-trans-Polyprenyl diphosphate => 4-Hydroxy-3-polyprenylbenzoate. all-trans-Polyprenyl diphosphate + 4-Hydroxybenzoate <=> 4-Hydroxy-3-polyprenylbenzoate + Diphosphate (R05000, EC 2.5.1.39). Catalysed by 4-hydroxybenzoate polyprenyltransferase: ubiA (L3J17_12990).
- 4-Hydroxy-3-polyprenylbenzoate => 2-Polyprenylphenol. 2-Polyprenylphenol + CO2 <=> 4-Hydroxy-3-polyprenylbenzoate (R04985, EC 4.1.1.98). Catalysed by 4-hydroxy-3-polyprenylbenzoate decarboxylase: L3J17_01010; flavin prenyltransferase: L3J17_02855.
- 2-Methoxy-6-all-trans-polyprenyl-1,4-benzoquinol => 5-Methoxy-2-methyl-3-(all-trans-polyprenyl)benzene-1,4-diol. S-Adenosyl-L-methionine + 2-Methoxy-6-all-trans-polyprenyl-1,4-benzoquinol <=> S-Adenosyl-L-homocysteine + 5-Methoxy-2-methyl-3-(all-trans-polyprenyl)benzene-1,4-diol (R09737, EC 2.1.1.201). Catalysed by demethylmenaquinone methyltransferase / 2-methoxy-6-polyprenyl-1,4-benzoquinol methylase: ubiE.
- L-Formylkynurenine => L-Kynurenine. L-Formylkynurenine + H2O <=> Formate + L-Kynurenine (R01959, EC 3.5.1.9). Catalysed by arylformamidase: L3J17_06205.
- D-Mannose 1-phosphate => GDP-mannose. GTP + D-Mannose 1-phosphate <=> Diphosphate + GDP-mannose (R00885, EC 2.7.7.13). Catalysed by mannose-1-phosphate guanylyltransferase: L3J17_14320.
- 6-(Hydroxymethyl)-7,8-dihydropterin => Dihydropteroate. 6-(Hydroxymethyl)-7,8-dihydropterin + 4-Aminobenzoate <=> Dihydropteroate + H2O (R03066, EC 2.5.1.15). Catalysed by dihydropteroate synthase: folP (L3J17_15390).
- 6-Hydroxymethyl-7,8-dihydropterin diphosphate => Dihydropteroate. 6-Hydroxymethyl-7,8-dihydropterin diphosphate + 4-Aminobenzoate <=> Diphosphate + Dihydropteroate (R03067, EC 2.5.1.15). Catalysed by dihydropteroate synthase: folP.
- Dihydropteroate => Dihydrofolate. ATP + Dihydropteroate + L-Glutamate <=> ADP + Orthophosphate + Dihydrofolate (R02237, EC 6.3.2.12, 6.3.2.17). Catalysed by dihydrofolate synthase / folylpolyglutamate synthase: L3J17_09775.
- D-Glucose 1-phosphate => UDP-glucose. UTP + D-Glucose 1-phosphate <=> Diphosphate + UDP-glucose (R00289, EC 2.7.7.9). Catalysed by UTP---glucose-1-phosphate uridylyltransferase: L3J17_14320.
- UDP-glucose => UDP-glucuronate. UDP-glucose + H2O + 2 NAD+ <=> UDP-glucuronate + 2 NADH + 2 H+ (R00286, EC 1.1.1.22). Catalysed by UDPglucose 6-dehydrogenase: L3J17_14190.
- O-Phospho-4-hydroxy-L-threonine => 2-Amino-3-oxo-4-phosphonooxybutyrate. O-Phospho-4-hydroxy-L-threonine + NAD+ <=> 2-Amino-3-oxo-4-phosphonooxybutyrate + NADH + H+ (R05681, EC 1.1.1.262). Catalysed by 4-hydroxythreonine-4-phosphate dehydrogenase: pdxA (L3J17_02890).
- 2-Amino-3-oxo-4-phosphonooxybutyrate => 3-Amino-2-oxopropyl phosphate. 2-Amino-3-oxo-4-phosphonooxybutyrate <=> 3-Amino-2-oxopropyl phosphate + CO2 (R07406, EC 1.1.1.262). Catalysed by 4-hydroxythreonine-4-phosphate dehydrogenase: pdxA.
- 3-Amino-2-oxopropyl phosphate => Pyridoxine phosphate. 3-Amino-2-oxopropyl phosphate + 1-Deoxy-D-xylulose 5-phosphate <=> Pyridoxine phosphate + Orthophosphate + 2 H2O (R05838, EC 2.6.99.2). Catalysed by pyridoxine 5-phosphate synthase: L3J17_15405.
- GTP => (8S)-3',8-Cyclo-7,8-dihydroguanosine 5'-triphosphate. GTP + S-Adenosyl-L-methionine + Reduced acceptor <=> (8S)-3',8-Cyclo-7,8-dihydroguanosine 5'-triphosphate + 5'-Deoxyadenosine + L-Methionine + Acceptor (R09394, EC 4.1.99.22). Catalysed by GTP 3',8-cyclase: moaA (L3J17_08220).
- (8S)-3',8-Cyclo-7,8-dihydroguanosine 5'-triphosphate => Precursor Z. (8S)-3',8-Cyclo-7,8-dihydroguanosine 5'-triphosphate + H2O <=> Precursor Z + Diphosphate (R11372, EC 4.6.1.17). Catalysed by cyclic pyranopterin monophosphate synthase: moaC (L3J17_08225).
- Adenylated molybdopterin => Molybdoenzyme molybdenum cofactor. Adenylated molybdopterin + Molybdate <=> Molybdoenzyme molybdenum cofactor + AMP + H2O (R09735, EC 2.10.1.1). Catalysed by molybdopterin molybdotransferase: L3J17_11960.
- 3-Aminopropanal => beta-Alanine. 3-Aminopropanal + NAD+ + H2O <=> beta-Alanine + NADH + H+ (R00904, EC 1.2.1.3). Catalysed by aldehyde dehydrogenase (NAD+): L3J17_03645.
- 8-Amino-7-(carboxyamino)nonanoate => Dethiobiotin. 8-Amino-7-(carboxyamino)nonanoate + ATP <=> Dethiobiotin + ADP + Orthophosphate (R12934, EC 6.3.3.3). Catalysed by dethiobiotin synthetase: bioD.
- Chorismate => 4-Amino-4-deoxychorismate. Chorismate + L-Glutamine <=> 4-Amino-4-deoxychorismate + L-Glutamate (R01716, EC 2.6.1.85). Catalysed by para-aminobenzoate synthetase component I: pabB (L3J17_06160).
- GTP => 7,8-Dihydroneopterin 3'-triphosphate. GTP + H2O <=> 7,8-Dihydroneopterin 3'-triphosphate + Formate (R00424, EC 3.5.4.16). Catalysed by GTP cyclohydrolase IA: folE (L3J17_15430).
- 7,8-Dihydroneopterin 3'-triphosphate => 6-Pyruvoyltetrahydropterin. 7,8-Dihydroneopterin 3'-triphosphate <=> 6-Pyruvoyltetrahydropterin + Triphosphate (R04286, EC 4.2.3.12). Catalysed by 6-pyruvoyltetrahydropterin/6-carboxytetrahydropterin synthase: queD (L3J17_12535).
- 4-Methyl-5-(2-phosphooxyethyl)thiazole + 4-Amino-5-hydroxymethyl-2-methylpyrimidine diphosphate => Thiamin monophosphate. 4-Amino-5-hydroxymethyl-2-methylpyrimidine diphosphate + 4-Methyl-5-(2-phosphooxyethyl)thiazole <=> Diphosphate + Thiamin monophosphate (R03223, EC 2.5.1.3). Catalysed by thiamine-phosphate pyrophosphorylase: thiE.
- NAD+ => NADP+. ATP + NAD+ <=> ADP + NADP+ (R00104, EC 2.7.1.23). Catalysed by NAD+ kinase: L3J17_04230.
- Tetrahydrofolate <=> THF-L-glutamate. ATP + Tetrahydrofolate + L-Glutamate <=> ADP + Orthophosphate + THF-L-glutamate (R00942, EC 6.3.2.17). Catalysed by dihydrofolate synthase / folylpolyglutamate synthase: L3J17_09775.
- UDP-glucuronate <=> UDP-D-galacturonate (R01385, EC 5.1.3.6). Catalysed by UDP-glucuronate 4-epimerase: L3J17_04075.
- 4-Amino-5-hydroxymethyl-2-methylpyrimidine => 4-Amino-2-methyl-5-(phosphooxymethyl)pyrimidine. ATP + 4-Amino-5-hydroxymethyl-2-methylpyrimidine <=> ADP + 4-Amino-2-methyl-5-(phosphooxymethyl)pyrimidine (R03471, EC 2.7.1.49). Catalysed by hydroxymethylpyrimidine/phosphomethylpyrimidine kinase: thiD.
- Enzyme N6-(dihydrolipoyl)lysine <=> Enzyme N6-(lipoyl)lysine. Enzyme N6-(dihydrolipoyl)lysine + NAD+ <=> Enzyme N6-(lipoyl)lysine + NADH + H+ (R07618, EC 1.8.1.4). Catalysed by dihydrolipoyl dehydrogenase: lpdA (L3J17_01810).
- L-Methionine => S-Adenosyl-L-methionine. Orthophosphate + Diphosphate + S-Adenosyl-L-methionine <=> ATP + L-Methionine + H2O (R00177, EC 2.5.1.6). Catalysed by S-adenosylmethionine synthetase: metK (L3J17_07815), L3J17_13495.
- Nicotinate => Nicotinate D-ribonucleotide. Nicotinate D-ribonucleotide + Diphosphate + ADP + Orthophosphate <=> Nicotinate + 5-Phospho-alpha-D-ribose 1-diphosphate + ATP + H2O + H+ (R01724, EC 6.3.4.21). Catalysed by nicotinate phosphoribosyltransferase: L3J17_14405.
- Cob(I)alamin => Cobamide coenzyme. ATP + Cob(I)alamin <=> Triphosphate + Cobamide coenzyme (R01492, EC 2.5.1.17). Catalysed by cob(I)alamin adenosyltransferase: cobO.
- L-Cysteine => [Enzyme]-S-sulfanylcysteine. [Enzyme]-cysteine + L-Cysteine <=> [Enzyme]-S-sulfanylcysteine + L-Alanine (R07460, EC 2.8.1.7). Catalysed by cysteine desulfurase: L3J17_10220, nifS (L3J17_10910).
- THF-polyglutamate <=> THF-polyglutamate. ATP + THF-polyglutamate(n) + L-Glutamate <=> ADP + Orthophosphate + THF-polyglutamate(n+1) (R04241, EC 6.3.2.17). Catalysed by dihydrofolate synthase / folylpolyglutamate synthase: L3J17_09775.

[Other genes on the map]
- folK (L3J17_11920): 2-amino-4-hydroxy-6-hydroxymethyldihydropteridine diphosphokinase [K00950; EC 2.7.6.3]

[Modules complete in this genome]
- Adenine ribonucleotide biosynthesis, IMP => ADP,ATP (M00049)
- De novo pyrimidine biosynthesis, glutamine (+ PRPP) => UMP (M00051)
- Pyrimidine ribonucleotide biosynthesis, UMP => UDP/UTP,CDP/CTP (M00052)
- C1-unit interconversion, prokaryotes (M00140)
- Cobalamin biosynthesis, cobyrinate a,c-diamide => cobalamin (M00122)
- Heme biosynthesis, archaea, siroheme => heme (M00847)
- Lipoic acid biosynthesis, plants and bacteria, octanoyl-ACP => dihydrolipoyl-E2/H (M00881)
- Menaquinone biosynthesis, futalosine pathway (M00930)
